One subsystem of BPE_RA11 (Devlin-Moyer/macaw), a genome-scale metabolic model of an organism or community that the file does not name: 3 reactions and 4 genes.

1. ornithine aminotransferase;ornithine delta-aminotransferase;ornithine-delta-aminotransferase;ornithine delta-transaminase, EC 2.6.1.13
   2-oxoglutarate + L-ornithine ⇌ L-glutamate + L-glutamate-5-semialdehyde  (system)
   Genes: BP0539 or BP3539

2. glutamate 5-kinase;gamma-glutamyl kinase, EC 2.7.2.11
   ATP + L-glutamate → ADP + gamma-L-glutamyl 5-phosphate  (system)
   Genes: BP0746

3. glutamate-5-semialdehyde dehydrogenase;gamma-glutamyl phosphate reductase, EC 1.2.1.41
   gamma-L-glutamyl 5-phosphate + NADPH + H+ → L-glutamate-5-semialdehyde + NADP+ + phosphate  (system)
   Genes: BP2041

Genes: BP0539, BP3539, BP2041, BP0746

Subsystem: L-ornithine biosynthesis II